Lactobacillus salivarius strain AH4231 (Tjmoutinho/Lactobacillus): Glycerophospholipid metabolism
Organism: Ligilactobacillus salivarius
10 reactions and 9 genes.
The model file names no subsystems; reactions are grouped by the subsystem or pathway that their identifiers have in BiGG, VMH, KEGG or MetaCyc, so a group may be only a fragment of its pathway.

reaction | equation | compartment | EC | gene rule | PMID
sn-Glycero-3-phosphocholine glycerophosphohydrolase | H2O + Glycerophosphocholine -> H+ + Glycerol-3-phosphate + Choline | cytosol | 3.1.4.2, 3.1.4.46 | 1624__SBML_DOTGSBML_DOT__peg_._1646 or 1624__SBML_DOTGSBML_DOT__peg_._1774 | -
sn-Glycerol-3-phosphate:NADP+ 2-oxidoreductase | NADP + Glycerol-3-phosphate <-> NADPH + H+ + Glycerone-phosphate | cytosol | 1.1.1.94 | 1624__SBML_DOTGSBML_DOT__peg_._283 or 1624__SBML_DOTGSBML_DOT__peg_._283 | -
sn-Glycerol-3-phosphate:NAD+ 2-oxidoreductase | NAD + Glycerol-3-phosphate <-> NADH + H+ + Glycerone-phosphate | cytosol | 1.1.1.8, 1.1.1.94 | 1624__SBML_DOTGSBML_DOT__peg_._283 or 1624__SBML_DOTGSBML_DOT__peg_._283 | -
Acyl-CoA:glycerone-phosphate O-acyltransferase | Glycerone-phosphate + Acyl-CoA <-> CoA + Acylglycerone phosphate | cytosol | 2.3.1.42 | 1624__SBML_DOTGSBML_DOT__peg_._1781 or 1624__SBML_DOTGSBML_DOT__peg_._1790 | -
sn-Glycerol-3-phosphate:(acceptor) 2-oxidoreductase | FAD + H+ + Glycerol-3-phosphate <-> Glycerone-phosphate + FADH2 | cytosol | 1.1.5.3, 1.1.99.5 | 1624__SBML_DOTGSBML_DOT__peg_._1873 | -
sn-Glycero-3-phosphoethanolamine glycerophosphohydrolase | H2O + Glycerophosphoethanolamine <-> H+ + Glycerol-3-phosphate + Aminoethanol | cytosol | 3.1.4.2, 3.1.4.46 | 1624__SBML_DOTGSBML_DOT__peg_._1646 or 1624__SBML_DOTGSBML_DOT__peg_._1774 | -
CTP:sn-glycerol-3-phosphate cytidylyltransferase | CTP + Glycerol-3-phosphate -> PPi + CDPglycerol | cytosol | 2.7.7.39 | - | -
ethanolamine ammonia-lyase (acetaldehyde-forming) | Aminoethanol <-> NH3 + Acetaldehyde | cytosol | 4.3.1.7 | 1624__SBML_DOTGSBML_DOT__peg_._426 | -
ATP:choline phosphotransferase | ATP + Choline <-> ADP + H+ + Phosphocholine | cytosol | 2.7.1.32 | 1624__SBML_DOTGSBML_DOT__peg_._651 | -
CTP:ethanolamine-phosphate cytidylyltransferase | CTP + Phosphoethanolamine <-> PPi + CDPethanolamine | cytosol | 2.7.7.14 | 1624__SBML_DOTGSBML_DOT__peg_._410 | -

Genes: 1624__SBML_DOTGSBML_DOT__peg_._426, 1624__SBML_DOTGSBML_DOT__peg_._283, 1624__SBML_DOTGSBML_DOT__peg_._1646, 1624__SBML_DOTGSBML_DOT__peg_._1774, 1624__SBML_DOTGSBML_DOT__peg_._410, 1624__SBML_DOTGSBML_DOT__peg_._651, 1624__SBML_DOTGSBML_DOT__peg_._1781, 1624__SBML_DOTGSBML_DOT__peg_._1790, 1624__SBML_DOTGSBML_DOT__peg_._1873